Streptomycin biosynthesis in an organism or community that the file does not name
Subsystem of rk_C_griseus (natJimenez/eukaryo_methods), a genome-scale metabolic model of an organism or community that the file does not name. It holds 5 reactions and 11 genes.
The model file names no subsystems; reactions are grouped by the subsystem or pathway that their identifiers have in BiGG, VMH, KEGG or MetaCyc, so a group may be only a fragment of its pathway.

reaction | equation | compartment | EC | gene rule | PMID
MNXR100612: ATP:D-glucose 6-phosphotransferase | ATP + D-Glucose <-> ADP + D-Glucose 6-phosphate | system | 2.7.1.1, 2.7.1.2 | EGV93783.1 or EGV93784.1 or EGV96489.1 or EGW02420.1 or EGW08626.1 or EGV96340.1 | -
MNXR195410: 1D-myo-inositol-3-phosphate lyase (isomerizing) | D-Glucose 6-phosphate <-> 1D-myo-Inositol 3-phosphate | system | 5.5.1.4 | EGV97439.1 | -
MNXR195409: 1D-myo-inositol 3-phosphate phosphohydrolase | H2O + 1D-myo-Inositol 3-phosphate <-> Orthophosphate + myo-Inositol | system | 3.1.3.25 | EGW00716.1 or EGV92069.1 | -
MNXR146520: dTDP-beta-L-rhamnose:NADP+ 4-oxidoreductase; | NADP+ + dTDP-L-rhamnose <-> NADPH + H+ + dTDP-4-dehydro-beta-L-rhamnose | system | 1.1.1.133 | EGV97648.1 | -
MNXR104761: dTDPglucose 4,6-hydro-lyase | dTDP-glucose <-> H2O + dTDP-4-oxo-6-deoxy-D-glucose | system | 4.2.1.46 | EGV94442.1 | -

Genes: EGV93783.1, EGV93784.1, EGV96489.1, EGW02420.1, EGW08626.1, EGV96340.1, EGW00716.1, EGV92069.1, EGV97648.1, EGV94442.1, EGV97439.1